One subsystem of AGORA 1.03 Sulfolobus solfataricus P2, a genome-scale metabolic model of Sulfolobus solfataricus P2: 11 reactions and 12 genes.

1. Lysine biosynthesis AAA pathway 2/AcetylCoA to Lysine
   N2-Acetyl-L-aminoadipate + ATP + proton <-> N2-Acetyl-L-aminoadipyl-delta-phosphate + ADP  (cytosol)
   Genes: g.637.peg.73

2. Lysine biosynthesis AAA pathway 2/AcetylCoA to Lysine
   N2-Acetyl-L-aminoadipyl-delta-phosphate + Nicotinamide adenine dinucleotide phosphate - reduced -> N2-Acetyl-L-aminoadipate semialdehyde + Nicotinamide adenine dinucleotide phosphate + hydrogenphosphate  (cytosol)
   Genes: g.637.peg.12 or (g.637.peg.1331 or g.637.peg.2711)

3. Lysine biosynthesis AAA pathway 2/AcetylCoA to Lysine
   N2-Acetyl-L-aminoadipate semialdehyde + L-glutamate(1-) <-> N2-Acetyl-L-lysine + 2-Oxoglutarate  (cytosol)
   Genes: g.637.peg.578

4. Hydrolysis of Acetyl-Lysine
   N2-Acetyl-L-lysine + Water <-> acetate + L-lysinium(1+)  (cytosol)
   Genes: g.637.peg.324

5. N-acetyl-L,L-diaminopimelate deacetylase, EC 3.5.1.47
   Water + N6-Acetyl-LL-2,6-diaminoheptanedioate <-> LL-2,6-Diaminoheptanedioate + acetate  (cytosol)
   Genes: g.637.peg.787 or g.637.peg.776

6. L,L-diaminopimelate aminotransferase
   LL-2,6-Diaminoheptanedioate + 2-Oxoglutarate <-> L-glutamate(1-) + Water + proton + 2,3,4,5-Tetrahydrodipicolinate  (cytosol)

7. diaminopimelate epimerase, EC 5.1.1.7
   LL-2,6-Diaminoheptanedioate <-> meso-2,6-Diaminoheptanedioate  (cytosol)

8. homocitrate synthase
   Acetyl-CoA + 2-Oxoglutarate + Water -> Coenzyme A + proton + Homocitrate  (cytosol)
   Genes: g.637.peg.2314

9. Homoisocitrate hydro-lyase
   Homoisocitrate (iMM904) -> Water + cis-Homoaconitate (iAF692)  (cytosol)
   Genes: g.637.peg.1188 or g.637.peg.1328

10. L-2-Amino-6-oxopimelate conversion to 2,3,4,5-Tetrahydrodipicolinate (spontaneous)
   L-2-Amino-6-oxopimelate -> Water + proton + 2,3,4,5-Tetrahydrodipicolinate  (cytosol)
   Genes: unknown gene

11. succinyl-diaminopimelate desuccinylase, EC 3.5.1.18
   Water + N-Succinyl-LL-2,6-diaminoheptanedioate -> LL-2,6-Diaminoheptanedioate + Succinate  (cytosol)
   Genes: g.637.peg.76

Subsystem: Lysine metabolism